One subsystem of KBase model GCF_000020145.1, a genome-scale metabolic model of Elusimicrobium minutum Pei191: 3 reactions and 1 gene.
The model file names no subsystems; reactions are grouped by the subsystem or pathway that their identifiers have in BiGG, VMH, KEGG or MetaCyc, so a group may be only a fragment of its pathway.

1. Geranylgeranyl-diphosphate:geranylgeranyl-diphosphate geranylgeranyltransferase, EC 2.5.1.32, 2.5.1.99
   2 Geranylgeranyl diphosphate → PPi + H+ + Prephytoene diphosphate  (cytosol)
   Genes: EMIN_RS00135

2. prephytoene diphosphate:geranylgeranyl-diphosphate geranylgeranyltransferase, EC 2.5.1.32
   Prephytoene diphosphate → PPi + H+ + 15-cis-Phytoene  (cytosol)
   Genes: EMIN_RS00135

3. prephytoene diphosphate:geranylgeranyl-diphosphate geranylgeranyltransferase, EC 2.5.1.32
   Prephytoene diphosphate → PPi + H+ + Phytoene  (cytosol)
   Genes: EMIN_RS00135

Subsystem: Carotenoid biosynthesis